One subsystem of Path2Models BMID000000141349, a genome-scale metabolic model of Clostridium acetobutylicum DSM 1731: 17 reactions and 20 genes.
The model assigns no subsystems; reactions are grouped by the KEGG pathway of their KEGG reaction, so a group may be only a fragment of its pathway. Arrows are two-way because the pipeline did not curate directions.

1. (S)-malate hydro-lyase (fumarate-forming), EC 4.2.1.2
   H2O + fumarate(2-) ⇌ (S)-malate  (intracellular)
   Genes: SMB_RS15810 or SMB_RS15815 or MetaCyc_GIVN_3196_MONOMER or MetaCyc_GIVN_3197_MONOMER
   KEGG R01082

2. (S)-malate:NAD+ oxidoreductase, EC 1.1.1.299, 1.1.1.37, 1.1.1.38
   H(+) + NADH(2-) + oxaloacetate ⇌ NAD(+) + (S)-malate  (intracellular)
   KEGG R00342

3. Isocitrate:NAD+ oxidoreductase (decarboxylating), EC 1.1.1.286, 1.1.1.41
   NAD(+) + isocitrate(3-) ⇌ NADH(2-) + CO(2) + 2-oxoglutarate  (intracellular)
   Genes: SMB_RS05120
   KEGG R00709

4. 2-oxoglutarate:ferredoxin oxidoreductase (decarboxylating), EC 1.2.7.3
   2 H(+) + CO(2) + 2 reduced ferredoxin + succinyl-CoA(5-) ⇌ CoA + 2 oxidized ferredoxin + 2-oxoglutarate  (intracellular)
   Genes: SMB_RS12560 or SMB_RS12565
   KEGG R01197

5. R00621, EC 1.2.4.2
   2 H(+) + 2-oxoglutarate + Thiamine diphosphate ⇌ CO(2) + 3-Carboxy-1-hydroxypropyl-ThPP  (intracellular)
   Genes: SMB_RS12560 or SMB_RS12565
   KEGG R00621

6. R03316, EC 1.2.4.2
   [Dihydrolipoyllysine-residue succinyltransferase] S-succinyldihydrolipoyllysine + Thiamine diphosphate ⇌ 3-Carboxy-1-hydroxypropyl-ThPP + Enzyme N6-(lipoyl)lysine  (intracellular)
   Genes: SMB_RS12560 or SMB_RS12565
   KEGG R03316

7. enzyme N6-(dihydrolipoyl)lysine:NAD+ oxidoreductase, EC 1.8.1.4
   H(+) + NADH(2-) + Enzyme N6-(lipoyl)lysine ⇌ dihydrolipoylprotein + NAD(+)  (intracellular)
   Genes: SMB_RS12560 or SMB_RS12565
   KEGG R07618

8. succinyl-CoA:enzyme N6-(dihydrolipoyl)lysine S-succinyltransferase, EC 2.3.1.61
   dihydrolipoylprotein + succinyl-CoA(5-) ⇌ CoA + [Dihydrolipoyllysine-residue succinyltransferase] S-succinyldihydrolipoyllysine  (intracellular)
   Genes: SMB_RS12560 or SMB_RS12565
   KEGG R02570

9. pyruvate:thiamin diphosphate acetaldehydetransferase (decarboxylating), EC 1.2.4.1, 2.2.1.6, 4.1.1.1
   H(+) + H(+) + pyruvate + Thiamine diphosphate ⇌ CO(2) + 2-Hydroxyethyl-ThPP  (intracellular)
   Genes: ilvB or ilvN or SMB_RS18725 or MetaCyc_GIVN_3896_MONOMER
   KEGG R00014

10. pyruvate:ferredoxin 2-oxidoreductase (CoA-acetylating), EC 1.2.7.-, 1.2.7.1
   H(+) + CO(2) + reduced ferredoxin + acetyl-CoA(4-) ⇌ CoA + oxidized ferredoxin + pyruvate  (intracellular)
   Genes: nifJ or nifJ or pflB or MetaCyc_GIVN_2300_MONOMER or MetaCyc_GIVN_2576_MONOMER
   KEGG R01196

11. Pyruvate:carbon-dioxide ligase (ADP-forming), EC 6.4.1.1
   pyruvate + ATP + bicarbonate ⇌ H(+) + oxaloacetate + ADP + phosphate  (intracellular)
   Genes: SMB_RS13550 or MetaCyc_GIVN_2738_MONOMER
   KEGG R00344

12. ATP:oxaloacetate carboxy-lyase (transphosphorylating;phosphoenolpyruvate-forming), EC 4.1.1.49
   CO(2) + ADP + phosphoenolpyruvate ⇌ ATP + oxaloacetate  (intracellular)
   KEGG R00341

13. acetyl-CoA:oxaloacetate C-acetyltransferase (thioester-hydrolysing), EC 2.3.3.1, 2.3.3.3, 4.1.3.7
   H2O + acetyl-CoA(4-) + oxaloacetate ⇌ H(+) + CoA + citrate  (intracellular)
   KEGG R00351

14. citrate hydro-lyase (cis-aconitate-forming), EC 4.2.1.3, 4.2.1.4
   H2O + cis-aconitate(3-) ⇌ citrate  (intracellular)
   Genes: SMB_RS05115 or MetaCyc_GIVN_1032_MONOMER
   KEGG R01325

15. oxalosuccinate carboxy-lyase (2-oxoglutarate-forming), EC 1.1.1.41, 1.1.1.42, 4.1.1.-
   H(+) + oxalatosuccinate(3-) ⇌ CO(2) + 2-oxoglutarate  (intracellular)
   Genes: SMB_RS05120 or MetaCyc_GIVN_1033_MONOMER
   KEGG R00268

16. isocitrate hydro-lyase (cis-aconitate-forming), EC 4.2.1.3
   H2O + cis-aconitate(3-) ⇌ isocitrate(3-)  (intracellular)
   Genes: SMB_RS05115
   KEGG R01900

17. Isocitrate:NADP+ oxidoreductase, EC 1.1.1.42
   H(+) + oxalatosuccinate(3-) + NADPH ⇌ NADP(+) + isocitrate(3-)  (intracellular)
   Genes: SMB_RS05120
   KEGG R01899

Subsystem: Citrate cycle (TCA cycle)